Pathway: Glyoxylate and dicarboxylate metabolism - Apibacter sp. B3706
KEGG pathway apic00630
Organism: Apibacter sp. B3706
Derived from the reference map by orthology, which does not show that the pathway is active here.
Only part of this genome's gene assignments is listed here.
Class: Metabolism > Carbohydrate metabolism

Reactions
Glycine => Ammonia. Glycine + Tetrahydrofolate + NAD+ <=> 5,10-Methylenetetrahydrofolate + Ammonia + CO2 + NADH + H+ (R01221, EC 1.4.1.27). Catalysed by dihydrolipoyl dehydrogenase: lpdA (G8C41_01690), lpdA (G8C41_04260).
